# Microbial metabolism in diverse environments - Acidovorax carolinensis P3 (part 1 of 3)
KEGG pathway acis01120
Organism: Acidovorax carolinensis P3 (Prokaryotes > Bacteria > Betaproteobacteria > Acidovorax)
The steps and any description are KEGG's general ones. This genome's genes are matched to them by orthology.
Class: Pathway map

## Catechol meta-cleavage, catechol => acetyl-CoA / 4-methylcatechol => propanoyl-CoA (module M00569, complete in this genome)
Step 1: Catechol <=> 2-Hydroxymuconate semialdehyde. Catechol + Oxygen <=> 2-Hydroxymuconate semialdehyde (R00816, EC 1.13.11.2). Catalysed by catechol 2,3-dioxygenase: CBP35_17780.
Step 2: 2-Hydroxymuconate semialdehyde <=> 2-Hydroxymuconate. 2-Hydroxymuconate semialdehyde + NAD+ + H2O <=> 2-Hydroxymuconate + NADH + H+ (R02762, EC 1.2.1.85). Catalysed by aminomuconate-semialdehyde/2-hydroxymuconate-6-semialdehyde dehydrogenase: CBP35_17760.
Step 3: 2-Hydroxymuconate <=> gamma-Oxalocrotonate (R03966, EC 5.3.2.6). Catalysed by 4-oxalocrotonate tautomerase: CBP35_01150, CBP35_17725.
Step 4: gamma-Oxalocrotonate <=> 2-Hydroxy-2,4-pentadienoate. gamma-Oxalocrotonate <=> 2-Hydroxy-2,4-pentadienoate + CO2 (R02602, EC 4.1.1.77). Catalysed by 2-oxo-3-hexenedioate decarboxylase: CBP35_17735.
- Alternative to steps 2-4: 2-Hydroxymuconate semialdehyde <=> 2-Hydroxy-2,4-pentadienoate. 2-Hydroxy-2,4-pentadienoate + Formate <=> 2-Hydroxymuconate semialdehyde + H2O (R02604, EC 3.7.1.9). Catalysed by 2-hydroxymuconate-semialdehyde hydrolase: CBP35_13025, CBP35_17755.
Step 5: 2-Hydroxy-2,4-pentadienoate <=> 4-Hydroxy-2-oxopentanoate. 2-Hydroxy-2,4-pentadienoate + H2O <=> 4-Hydroxy-2-oxopentanoate (R02601, EC 4.2.1.80). Catalysed by 2-keto-4-pentenoate hydratase: CBP35_08755, CBP35_13065; 2-oxopent-4-enoate/cis-2-oxohex-4-enoate hydratase: CBP35_17750.
Step 6: 4-Hydroxy-2-oxopentanoate <=> Pyruvate + Acetaldehyde. Acetaldehyde + Pyruvate <=> 4-Hydroxy-2-oxopentanoate (R00750, EC 4.1.3.39). Catalysed by 4-hydroxy 2-oxovalerate aldolase: CBP35_08740, CBP35_13075; 4-hydroxy-2-oxovalerate/4-hydroxy-2-oxohexanoate aldolase: CBP35_17740.
Step 7: Acetaldehyde <=> Acetyl-CoA. Acetaldehyde + CoA + NAD+ <=> Acetyl-CoA + NADH + H+ (R00228, EC 1.2.1.10). Catalysed by acetaldehyde dehydrogenase: CBP35_08745, CBP35_13070; acetaldehyde/propanal dehydrogenase: CBP35_17745.
Step 8: New starting compound: 4-Methylcatechol <=> 2-Hydroxy-5-methyl-cis,cis-muconic semialdehyde. 4-Methylcatechol + Oxygen <=> 2-Hydroxy-5-methyl-cis,cis-muconic semialdehyde (R05295, EC 1.13.11.2). Catalysed by catechol 2,3-dioxygenase: CBP35_17780.
Step 9: 2-Hydroxy-5-methyl-cis,cis-muconic semialdehyde <=> 2-Hydroxy-5-methyl-cis,cis-muconate. 2-Hydroxy-5-methyl-cis,cis-muconic semialdehyde + NAD+ + H2O <=> 2-Hydroxy-5-methyl-cis,cis-muconate + NADH + H+ (R05353, EC 1.2.1.85). Catalysed by aminomuconate-semialdehyde/2-hydroxymuconate-6-semialdehyde dehydrogenase: CBP35_17760.
Step 10: 2-Hydroxy-5-methyl-cis,cis-muconate <=> 2-Oxo-5-methyl-cis-muconate (R05389, EC 5.3.2.6). Catalysed by 4-oxalocrotonate tautomerase: CBP35_01150, CBP35_17725.
Step 11: 2-Oxo-5-methyl-cis-muconate <=> 2-Hydroxy-cis-hex-2,4-dienoate. 2-Oxo-5-methyl-cis-muconate <=> 2-Hydroxy-cis-hex-2,4-dienoate + CO2 (R05374, EC 4.1.1.77). Catalysed by 2-oxo-3-hexenedioate decarboxylase: CBP35_17735.
- Alternative to steps 9-11: 2-Hydroxy-5-methyl-cis,cis-muconic semialdehyde <=> 2-Hydroxy-cis-hex-2,4-dienoate. 2-Hydroxy-5-methyl-cis,cis-muconic semialdehyde + H2O <=> Formate + 2-Hydroxy-cis-hex-2,4-dienoate (R05865, EC 3.7.1.9). Catalysed by 2-hydroxymuconate-semialdehyde hydrolase: CBP35_13025, CBP35_17755.
Step 12: 2-Hydroxy-cis-hex-2,4-dienoate <=> 4-Hydroxy-2-oxohexanoic acid. 2-Hydroxy-cis-hex-2,4-dienoate + H2O <=> 4-Hydroxy-2-oxohexanoic acid (R05864, EC 4.2.1.132). Catalysed by 2-oxopent-4-enoate/cis-2-oxohex-4-enoate hydratase: CBP35_17750.
Step 13: 4-Hydroxy-2-oxohexanoic acid <=> Pyruvate + Propanal. Propanal + Pyruvate <=> 4-Hydroxy-2-oxohexanoic acid (R05298, EC 4.1.3.43). Catalysed by 4-hydroxy-2-oxovalerate/4-hydroxy-2-oxohexanoate aldolase: CBP35_17740.
Step 14: Propanal <=> Propanoyl-CoA. Propanal + NAD+ + CoA <=> Propanoyl-CoA + NADH + H+ (R09097, EC 1.2.1.87). Catalysed by acetaldehyde/propanal dehydrogenase: CBP35_17745.

## Pentose phosphate pathway, non-oxidative phase, fructose-6P => ribose-5P (module M00007, complete in this genome)
Step 1: D-Fructose 6-phosphate + D-Glyceraldehyde 3-phosphate <=> D-Erythrose 4-phosphate + D-Xylulose 5-phosphate (R01067, EC 2.2.1.1). Catalysed by transketolase: CBP35_00840.
Step 2: D-Erythrose 4-phosphate + D-Fructose 6-phosphate <=> Sedoheptulose 7-phosphate + D-Glyceraldehyde 3-phosphate. Sedoheptulose 7-phosphate + D-Glyceraldehyde 3-phosphate <=> D-Erythrose 4-phosphate + D-Fructose 6-phosphate (R08575, EC 2.2.1.2). Catalysed by transaldolase: CBP35_15255.
Step 3: Sedoheptulose 7-phosphate + D-Glyceraldehyde 3-phosphate <=> D-Ribose 5-phosphate + D-Xylulose 5-phosphate (R01641, EC 2.2.1.1). Catalysed by transketolase: CBP35_00840.
Step 4: D-Xylulose 5-phosphate <=> D-Ribulose 5-phosphate. D-Ribulose 5-phosphate <=> D-Xylulose 5-phosphate (R01529, EC 5.1.3.1). Catalysed by ribulose-phosphate 3-epimerase: CBP35_01335.
Step 5: D-Ribulose 5-phosphate <=> D-Ribose 5-phosphate. D-Ribose 5-phosphate <=> D-Ribulose 5-phosphate (R01056, EC 5.3.1.6). Catalysed by ribose 5-phosphate isomerase A: CBP35_09080.

## Catechol ortho-cleavage, catechol => 3-oxoadipate (module M00568, complete in this genome)
Step 1: Catechol <=> cis,cis-Muconate. Catechol + Oxygen <=> cis,cis-Muconate (R00817, EC 1.13.11.1). Catalysed by catechol 1,2-dioxygenase: CBP35_10580.
Step 2: cis,cis-Muconate <=> (S)-5-Oxo-2,5-dihydrofuran-2-acetate (R06989, EC 5.5.1.1). Catalysed by muconate cycloisomerase: CBP35_02240, CBP35_10565.
Step 3: (S)-5-Oxo-2,5-dihydrofuran-2-acetate <=> 2-Oxo-2,3-dihydrofuran-5-acetate (R06990, EC 5.3.3.4). Catalysed by muconolactone D-isomerase: CBP35_10570.
Step 4: 2-Oxo-2,3-dihydrofuran-5-acetate <=> 3-Oxoadipate. 2-Oxo-2,3-dihydrofuran-5-acetate + H2O <=> 3-Oxoadipate (R02991, EC 3.1.1.24). Catalysed by 3-oxoadipate enol-lactonase: CBP35_14625.

## Assimilatory nitrate reduction, nitrate => ammonia (module M00531, complete in this genome)
Step 1: Nitrate <=> Nitrite. Nitrite + Acceptor + H2O <=> Nitrate + Reduced acceptor (R00798, EC 1.7.99.-). Catalysed by nitrate reductase / nitrite oxidoreductase, alpha subunit: CBP35_16735; nitrate reductase / nitrite oxidoreductase, beta subunit: CBP35_16730; assimilatory nitrate reductase catalytic subunit: CBP35_12455; nitrate reductase gamma subunit: CBP35_16720.
Step 2: Nitrite <=> Ammonia. Ammonia + 3 NAD+ + 2 H2O <=> Nitrite + 3 NADH + 3 H+ (R00787, EC 1.7.1.4). Catalysed by nitrite reductase [NAD(P)H] small subunit: CBP35_12450; nitrite reductase [NAD(P)H] large subunit: CBP35_12445. Alternatively: Ammonia + 3 NADP+ + 2 H2O <=> Nitrite + 3 NADPH + 3 H+ (R00789, EC 1.7.1.4). Catalysed by nitrite reductase [NAD(P)H] small subunit: CBP35_12450; nitrite reductase [NAD(P)H] large subunit: CBP35_12445.

## Phthalate degradation, phthalate => protocatechuate (module M00623, complete in this genome)
Step 1: Phthalate <=> cis-4,5-Dihydroxycyclohexa-1(6),2-diene-1,2-dicarboxylate. Phthalate + Oxygen + NADH + H+ <=> cis-4,5-Dihydroxycyclohexa-1(6),2-diene-1,2-dicarboxylate + NAD+ (R03630, EC 1.14.12.7). Catalysed by phthalate 4,5-dioxygenase: CBP35_12965, CBP35_20490; phthalate 4,5-dioxygenase reductase component: CBP35_12985, CBP35_20475.
Step 2: cis-4,5-Dihydroxycyclohexa-1(6),2-diene-1,2-dicarboxylate <=> 4,5-Dihydroxyphthalate. cis-4,5-Dihydroxycyclohexa-1(6),2-diene-1,2-dicarboxylate + NAD+ <=> 4,5-Dihydroxyphthalate + NADH + H+ (R05275, EC 1.3.1.64). Catalysed by phthalate 4,5-cis-dihydrodiol dehydrogenase: CBP35_12980.
Step 3: 4,5-Dihydroxyphthalate <=> 3,4-Dihydroxybenzoate. 4,5-Dihydroxyphthalate <=> 3,4-Dihydroxybenzoate + CO2 (R01635, EC 4.1.1.55). Catalysed by 4,5-dihydroxyphthalate decarboxylase: CBP35_12970.

## Benzene degradation, benzene => catechol (module M00548, complete in this genome)
Step 1: Benzene <=> Phenol. Benzene + Oxygen + NADH + H+ <=> Phenol + NAD+ + H2O (R10042, EC 1.14.13.244). Catalysed by phenol/toluene 2-monooxygenase (NADH) P3/A3: CBP35_17800; phenol/toluene 2-monooxygenase (NADH) P1/A1: CBP35_17810; phenol/toluene 2-monooxygenase (NADH) P2/A2: CBP35_17805; phenol/toluene 2-monooxygenase (NADH) P4/A4: CBP35_17795; phenol/toluene 2-monooxygenase (NADH) P5/A5: CBP35_17790; phenol/toluene 2-monooxygenase (NADH) P0/A0: CBP35_17815.
Step 2: Phenol <=> Catechol. Phenol + Oxygen + NADH + H+ <=> Catechol + NAD+ + H2O (R10043, EC 1.14.13.244). Catalysed by phenol/toluene 2-monooxygenase (NADH) P3/A3: CBP35_17800; phenol/toluene 2-monooxygenase (NADH) P1/A1: CBP35_17810; phenol/toluene 2-monooxygenase (NADH) P2/A2: CBP35_17805; phenol/toluene 2-monooxygenase (NADH) P4/A4: CBP35_17795; phenol/toluene 2-monooxygenase (NADH) P5/A5: CBP35_17790; phenol/toluene 2-monooxygenase (NADH) P0/A0: CBP35_17815.

## Phosphate acetyltransferase-acetate kinase pathway, acetyl-CoA => acetate (module M00579, complete in this genome)
Step 1: Acetyl-CoA <=> Acetyl phosphate. Acetyl-CoA + Orthophosphate <=> CoA + Acetyl phosphate (R00230, EC 2.3.1.8). Catalysed by phosphate acetyltransferase: CBP35_01260.
Step 2: Acetyl phosphate <=> Acetate. ATP + Acetate <=> ADP + Acetyl phosphate (R00315, EC 2.7.2.1). Catalysed by acetate kinase: CBP35_01255, CBP35_11150.

## CAM (Crassulacean acid metabolism), dark (module M00168, complete in this genome)
Step 1: Phosphoenolpyruvate + CO2 <=> Oxaloacetate. Orthophosphate + Oxaloacetate <=> H2O + Phosphoenolpyruvate + CO2 (R00345, EC 4.1.1.31). Catalysed by phosphoenolpyruvate carboxylase: CBP35_12830.
Step 2: Oxaloacetate <=> (S)-Malate. (S)-Malate + NAD+ <=> Oxaloacetate + NADH + H+ (R00342, EC 1.1.1.37). Catalysed by malate dehydrogenase: CBP35_12190.

## CAM (Crassulacean acid metabolism), light (module M00169, complete in this genome)
Step 1: (S)-Malate <=> Pyruvate + CO2. (S)-Malate + NADP+ <=> Pyruvate + CO2 + NADPH + H+ (R00216, EC 1.1.1.40). Catalysed by malate dehydrogenase (oxaloacetate-decarboxylating)(NADP+): CBP35_00640, CBP35_14000.
Step 2: Pyruvate <=> Phosphoenolpyruvate. ATP + Pyruvate + Orthophosphate <=> AMP + Phosphoenolpyruvate + Diphosphate (R00206, EC 2.7.9.1). Catalysed by pyruvate, orthophosphate dikinase: CBP35_04025.

## Reductive pentose phosphate cycle (Calvin cycle) (module M00165, partly present)
Step 1: CO2 + D-Ribulose 1,5-bisphosphate <=> 3-Phospho-D-glycerate. Reaction R00024. No gene is listed for this step.
Step 2: 3-Phospho-D-glycerate <=> 3-Phospho-D-glyceroyl phosphate. ATP + 3-Phospho-D-glycerate <=> ADP + 3-Phospho-D-glyceroyl phosphate (R01512, EC 2.7.2.3). Catalysed by phosphoglycerate kinase: CBP35_00435.
Step 3: 3-Phospho-D-glyceroyl phosphate <=> D-Glyceraldehyde 3-phosphate. D-Glyceraldehyde 3-phosphate + Orthophosphate + NAD+ <=> 3-Phospho-D-glyceroyl phosphate + NADH + H+ (R01061, EC 1.2.1.12, 1.2.1.59). Catalysed by glyceraldehyde 3-phosphate dehydrogenase (phosphorylating): CBP35_00835; glyceraldehyde-3-phosphate dehydrogenase (NAD(P)+) (phosphorylating): CBP35_11180. Alternatively: D-Glyceraldehyde 3-phosphate + Orthophosphate + NADP+ <=> 3-Phospho-D-glyceroyl phosphate + NADPH + H+ (R01063, EC 1.2.1.59). Catalysed by glyceraldehyde-3-phosphate dehydrogenase (NAD(P)+) (phosphorylating): CBP35_11180.
Step 4: D-Glyceraldehyde 3-phosphate <=> Glycerone phosphate (R01015, EC 5.3.1.1). Catalysed by triosephosphate isomerase (TIM): CBP35_04985.
Step 5: D-Glyceraldehyde 3-phosphate + Glycerone phosphate <=> D-Fructose 1,6-bisphosphate. D-Fructose 1,6-bisphosphate <=> Glycerone phosphate + D-Glyceraldehyde 3-phosphate (R01068, EC 4.1.2.13). Catalysed by fructose-bisphosphate aldolase, class II: CBP35_00885.
Step 6: D-Fructose 1,6-bisphosphate <=> D-Fructose 6-phosphate. D-Fructose 1,6-bisphosphate + H2O <=> D-Fructose 6-phosphate + Orthophosphate (R00762, EC 3.1.3.11). Catalysed by fructose-1,6-bisphosphatase I: CBP35_06585.
Step 7: D-Fructose 6-phosphate + D-Glyceraldehyde 3-phosphate <=> D-Erythrose 4-phosphate + D-Xylulose 5-phosphate. Reaction R01067 (CBP35_00840), as in step 1 of module M00007.
Step 8: D-Erythrose 4-phosphate + Glycerone phosphate <=> Sedoheptulose 1,7-bisphosphate. Sedoheptulose 1,7-bisphosphate <=> Glycerone phosphate + D-Erythrose 4-phosphate (R01829, EC 4.1.2.13). Catalysed by fructose-bisphosphate aldolase, class II: CBP35_00885.
Step 9: From the product of step 7: D-Erythrose 4-phosphate + D-Fructose 6-phosphate <=> Sedoheptulose 7-phosphate + D-Glyceraldehyde 3-phosphate. Reaction R08575 (CBP35_15255), as in step 2 of module M00007.
Step 10: From the product of step 8: Sedoheptulose 1,7-bisphosphate <=> Sedoheptulose 7-phosphate. Reaction R01845. No gene is listed for this step.
Step 11: Sedoheptulose 7-phosphate + D-Glyceraldehyde 3-phosphate <=> D-Ribose 5-phosphate + D-Xylulose 5-phosphate. Reaction R01641 (CBP35_00840), as in step 3 of module M00007.
Step 12: D-Ribose 5-phosphate <=> D-Ribulose 5-phosphate. Reaction R01056 (CBP35_09080), as in step 5 of module M00007.
Step 13: From the product of step 11: D-Xylulose 5-phosphate <=> D-Ribulose 5-phosphate. Reaction R01529 (CBP35_01335), as in step 4 of module M00007.
Step 14: D-Ribulose 5-phosphate <=> D-Ribulose 1,5-bisphosphate. Reaction R01523. No gene is listed for this step.

## Reductive citrate cycle (Arnon-Buchanan cycle) (module M00173, partly present)
Step 1: Acetyl-CoA <=> Pyruvate. Reaction R01196 or R10866. No gene is listed for this step.
Step 2: Pyruvate <=> Phosphoenolpyruvate. ATP + Pyruvate + H2O <=> AMP + Phosphoenolpyruvate + Orthophosphate (R00199, EC 2.7.9.2). Catalysed by pyruvate, water dikinase: CBP35_05475. Alternatively: Reaction R00206 (CBP35_04025), as in step 2 of module M00169.
Step 3: Phosphoenolpyruvate <=> Oxaloacetate. Reaction R00345 (CBP35_12830), as in step 1 of module M00168.
Step 4: Oxaloacetate <=> (S)-Malate. Reaction R00342 (CBP35_12190), as in step 2 of module M00168.
Step 5: (S)-Malate <=> Fumarate. (S)-Malate <=> Fumarate + H2O (R01082, EC 4.2.1.2). Catalysed by fumarate hydratase, class I: CBP35_10855; fumarate hydratase, class II: CBP35_10850.
Step 6: Fumarate <=> Succinate. Quinone + Succinate <=> Hydroquinone + Fumarate (R02164, EC 1.3.5.1). Catalysed by succinate dehydrogenase flavoprotein subunit: CBP35_12210; succinate dehydrogenase iron-sulfur subunit: sdhB (CBP35_12215); succinate dehydrogenase membrane anchor subunit: CBP35_12205.
Step 7: Succinate <=> Succinyl-CoA. ATP + Succinate + CoA <=> ADP + Orthophosphate + Succinyl-CoA (R00405, EC 6.2.1.5). Catalysed by succinyl-CoA synthetase alpha subunit: CBP35_00195.
Step 8: Succinyl-CoA <=> 2-Oxoglutarate. Reaction R01197. No gene is listed for this step.
Step 9: 2-Oxoglutarate <=> Isocitrate. Isocitrate + NADP+ <=> 2-Oxoglutarate + CO2 + NADPH + H+ (R00267, EC 1.1.1.42). Catalysed by isocitrate dehydrogenase: CBP35_09800, CBP35_09805.
Step 10: Isocitrate <=> cis-Aconitate. Isocitrate <=> cis-Aconitate + H2O (R01900, EC 4.2.1.3). Catalysed by aconitate hydratase: acnA (CBP35_13750).
Step 11: cis-Aconitate <=> Citrate. Citrate <=> cis-Aconitate + H2O (R01325, EC 4.2.1.3). Catalysed by aconitate hydratase: acnA.
Step 12: Citrate <=> (3S)-Citryl-CoA. Reaction R01322. No gene is listed for this step.
Step 13: (3S)-Citryl-CoA <=> Oxaloacetate + Acetyl-CoA. Reaction R00354. No gene is listed for this step.

## Pentose phosphate pathway (Pentose phosphate cycle) (module M00004, partly present)
Step 1: beta-D-Glucose 6-phosphate <=> D-Glucono-1,5-lactone 6-phosphate. beta-D-Glucose 6-phosphate + NADP+ <=> D-Glucono-1,5-lactone 6-phosphate + NADPH + H+ (R02736, EC 1.1.1.363, 1.1.1.49). Catalysed by glucose-6-phosphate 1-dehydrogenase: CBP35_15245. Alternatively: beta-D-Glucose 6-phosphate + NAD+ <=> D-Glucono-1,5-lactone 6-phosphate + NADH + H+ (R10907, EC 1.1.1.363). Catalysed by glucose-6-phosphate 1-dehydrogenase: CBP35_15245.
Step 2: D-Glucono-1,5-lactone 6-phosphate <=> 6-Phospho-D-gluconate. Reaction R02035. No gene is listed for this step.
Step 3: 6-Phospho-D-gluconate <=> D-Ribulose 5-phosphate. Reaction R01528 or R10221. No gene is listed for this step.
Step 4: D-Ribulose 5-phosphate <=> D-Xylulose 5-phosphate. Reaction R01529 (CBP35_01335), as in step 4 of module M00007.
Step 5: From the product of step 3: D-Ribulose 5-phosphate <=> D-Ribose 5-phosphate. Reaction R01056 (CBP35_09080), as in step 5 of module M00007.
Step 6: D-Ribose 5-phosphate + D-Xylulose 5-phosphate <=> Sedoheptulose 7-phosphate + D-Glyceraldehyde 3-phosphate. Reaction R01641 (CBP35_00840), as in step 3 of module M00007.
Step 7: Sedoheptulose 7-phosphate + D-Glyceraldehyde 3-phosphate <=> D-Erythrose 4-phosphate + D-Fructose 6-phosphate. Reaction R08575 (CBP35_15255), as in step 2 of module M00007.
Step 8: D-Erythrose 4-phosphate + D-Xylulose 5-phosphate <=> D-Fructose 6-phosphate + D-Glyceraldehyde 3-phosphate. Reaction R01067 (CBP35_00840), as in step 1 of module M00007.
Step 9: D-Fructose 6-phosphate <=> alpha-D-Glucose 6-phosphate. Reaction R13199. No gene is listed for this step.
Step 10: alpha-D-Glucose 6-phosphate <=> beta-D-Glucose 6-phosphate (R02739, EC 5.1.3.15). Catalysed by glucose-6-phosphate 1-epimerase: CBP35_03280.

## Trans-cinnamate degradation, trans-cinnamate => acetyl-CoA (module M00545, partly present)
Step 1: trans-Cinnamate <=> cis-3-(3-Carboxyethenyl)-3,5-cyclohexadiene-1,2-diol. trans-Cinnamate + Oxygen + NADH + H+ <=> cis-3-(3-Carboxyethenyl)-3,5-cyclohexadiene-1,2-diol + NAD+ (R06783, EC 1.14.12.19). Catalysed by 3-phenylpropionate/trans-cinnamate dioxygenase ferredoxin reductase component: CBP35_13050, CBP35_20265.
Step 2: cis-3-(3-Carboxyethenyl)-3,5-cyclohexadiene-1,2-diol <=> trans-2,3-Dihydroxycinnamate. Reaction R06785. No gene is listed for this step.
Step 3: From the substrate of step 1: trans-Cinnamate => trans-3-Hydroxycinnamate. Reaction R06781. No gene is listed for this step.
Step 4: trans-3-Hydroxycinnamate <=> trans-2,3-Dihydroxycinnamate. trans-3-Hydroxycinnamate + Oxygen + NADH + H+ <=> trans-2,3-Dihydroxycinnamate + H2O + NAD+ (R06787, EC 1.14.13.127). Catalysed by 3-(3-hydroxy-phenyl)propionate hydroxylase: CBP35_06495, CBP35_08765, CBP35_14355.
Step 5: trans-2,3-Dihydroxycinnamate <=> 2-Hydroxy-6-ketononatrienedioate. trans-2,3-Dihydroxycinnamate + Oxygen <=> 2-Hydroxy-6-ketononatrienedioate (R06788, EC 1.13.11.16). Catalysed by 2,3-dihydroxyphenylpropionate 1,2-dioxygenase: CBP35_08760.
Step 6: 2-Hydroxy-6-ketononatrienedioate <=> 2-Hydroxy-2,4-pentadienoate. Reaction R06789. No gene is listed for this step.
Step 7: 2-Hydroxy-2,4-pentadienoate <=> 4-Hydroxy-2-oxopentanoate. Reaction R02601 (CBP35_08755, CBP35_13065, CBP35_17750), as in step 5 of module M00569.
Step 8: 4-Hydroxy-2-oxopentanoate <=> Acetaldehyde. Reaction R00750 (CBP35_08740, CBP35_13075, CBP35_17740), as in step 6 of module M00569.
Step 9: Acetaldehyde <=> Acetyl-CoA. Reaction R00228 (CBP35_08745, CBP35_13070, CBP35_17745), as in step 7 of module M00569.

## Methylcitrate cycle (module M00982, partly present)
Step 1: Oxaloacetate + Propanoyl-CoA <=> 2-Methylcitrate. 2-Methylcitrate + CoA <=> Propanoyl-CoA + Oxaloacetate + H2O (R00931, EC 2.3.3.5). Catalysed by 2-methylcitrate synthase: CBP35_18950.
Step 2: 2-Methylcitrate <=> 2-Methyl-trans-aconitate. 2-Methylcitrate <=> 2-Methyl-trans-aconitate + H2O (R11263, EC 4.2.1.117). Catalysed by 2-methylcitrate dehydratase (2-methyl-trans-aconitate forming): CBP35_18955.
Step 3: 2-Methyl-trans-aconitate <=> (Z)-But-2-ene-1,2,3-tricarboxylate (R11264, EC 5.3.3.-). Catalysed by 2-methylaconitate isomerase: CBP35_18960.
Step 4: (Z)-But-2-ene-1,2,3-tricarboxylate <=> (2S,3R)-3-Hydroxybutane-1,2,3-tricarboxylate. (2S,3R)-3-Hydroxybutane-1,2,3-tricarboxylate <=> (Z)-But-2-ene-1,2,3-tricarboxylate + H2O (R04425, EC 4.2.1.99). Catalysed by aconitate hydratase A / 2-methylisocitrate dehydratase: acnA.
Step 5: (2S,3R)-3-Hydroxybutane-1,2,3-tricarboxylate <=> Succinate. (2S,3R)-3-Hydroxybutane-1,2,3-tricarboxylate <=> Pyruvate + Succinate (R00409, EC 4.1.3.30). Catalysed by isocitrate/methylisocitrate lyase: CBP35_07885; methylisocitrate lyase: CBP35_11735.
Step 6: Succinate <=> Fumarate. Reaction R02164 (CBP35_12210, sdhB, CBP35_12205), as in step 6 of module M00173.
Step 7: Fumarate <=> (S)-Malate. Reaction R01082 (CBP35_10855, CBP35_10850), as in step 5 of module M00173.
Step 8: (S)-Malate <=> Oxaloacetate. Reaction R00342 (CBP35_12190), as in step 2 of module M00168.

## Entner-Doudoroff pathway, glucose-6P => glyceraldehyde-3P + pyruvate (module M00008, partly present)
Step 1: beta-D-Glucose 6-phosphate <=> D-Glucono-1,5-lactone 6-phosphate. Reaction R02736 (CBP35_15245), as in step 1 of module M00004.
Step 2: D-Glucono-1,5-lactone 6-phosphate <=> 6-Phospho-D-gluconate. Reaction R02035. No gene is listed for this step.
Step 3: 6-Phospho-D-gluconate <=> 2-Dehydro-3-deoxy-6-phospho-D-gluconate. 6-Phospho-D-gluconate <=> 2-Dehydro-3-deoxy-6-phospho-D-gluconate + H2O (R02036, EC 4.2.1.12). Catalysed by phosphogluconate dehydratase: CBP35_15230.
Step 4: 2-Dehydro-3-deoxy-6-phospho-D-gluconate <=> D-Glyceraldehyde 3-phosphate + Pyruvate (R05605, EC 4.1.2.14). Catalysed by 2-dehydro-3-deoxyphosphogluconate aldolase / (4S)-4-hydroxy-2-oxoglutarate aldolase: CBP35_15225.

## Denitrification, nitrate => nitrogen (module M00529, partly present)
Step 1: Nitrate <=> Nitrite. Reaction R00798 (CBP35_16735, CBP35_16730, CBP35_12455, CBP35_16720), as in step 1 of module M00531.
Step 2: Nitrite <=> Nitric oxide. Reaction R00783 or R00785. No gene is listed for this step.
Step 3: Nitric oxide <=> Nitrous oxide. 2 Nitric oxide + 2 Ferrocytochrome c + 2 H+ <=> Nitrous oxide + 2 Ferricytochrome c + H2O (R00294, EC 1.7.2.5). Catalysed by nitric oxide reductase subunit C: CBP35_02815; nitric oxide reductase subunit B: CBP35_02810.
Step 4: Nitrous oxide <=> Nitrogen. Nitrogen + 2 Ferricytochrome c + H2O <=> Nitrous oxide + 2 Ferrocytochrome c + 2 H+ (R02804, EC 1.7.2.4). Catalysed by nitrous-oxide reductase: CBP35_13785.

## Benzoate degradation, cyclohexanecarboxylic acid =>pimeloyl-CoA (module M00540, partly present)
Step 1: Cyclohexane-1-carboxylate <=> Cyclohexane-1-carbonyl-CoA. Reaction R05620. No gene is listed for this step.
Step 2: Cyclohexane-1-carbonyl-CoA <=> Cyclohex-1-ene-1-carbonyl-CoA. Cyclohexane-1-carbonyl-CoA + Acceptor <=> Cyclohex-1-ene-1-carbonyl-CoA + Reduced acceptor (R05619, EC 1.3.-.-). Catalysed by cyclohexanecarboxyl-CoA dehydrogenase: CBP35_18125.
Step 3: Cyclohex-1-ene-1-carbonyl-CoA <=> 2-Hydroxycyclohexane-1-carbonyl-CoA. Reaction R05600. No gene is listed for this step.
Step 4: 2-Hydroxycyclohexane-1-carbonyl-CoA <=> 2-Oxocyclohexane-1-carbonyl-CoA. 2-Hydroxycyclohexane-1-carbonyl-CoA + NAD+ <=> 2-Oxocyclohexane-1-carbonyl-CoA + NADH + H+ (R05582, EC 1.1.1.-). Catalysed by 2-hydroxycyclohexanecarboxyl-CoA dehydrogenase: CBP35_18115.
Step 5: 2-Oxocyclohexane-1-carbonyl-CoA <=> Pimeloyl-CoA. 2-Oxocyclohexane-1-carbonyl-CoA + H2O <=> Pimeloyl-CoA (R05592, EC 3.1.2.-). Catalysed by 2-ketocyclohexanecarboxyl-CoA hydrolase: CBP35_18120.

## Dimethylsulfoniopropionate (DMSP) degradation, demethylation pathway, DMSP => methanethiol (module M00990, partly present)
Step 1: S,S-Dimethyl-beta-propiothetin <=> 3-(Methylthio)propanoate. Reaction R10333. No gene is listed for this step.
Step 2: 3-(Methylthio)propanoate <=> 3-(Methylthio)propanoyl-CoA. ATP + 3-(Methylthio)propanoate + CoA <=> AMP + Diphosphate + 3-(Methylthio)propanoyl-CoA (R10820, EC 6.2.1.44). Catalysed by 3-(methylthio)propionyl---CoA ligase: CBP35_05535, CBP35_07325.
Step 3: 3-(Methylthio)propanoyl-CoA <=> 3-(Methylthio)acryloyl-CoA. 3-(Methylthio)propanoyl-CoA + Acceptor <=> 3-(Methylthio)acryloyl-CoA + Reduced acceptor (R11130, EC 1.3.99.41). Catalysed by 3-(methylsulfanyl)propanoyl-CoA dehydrogenase: CBP35_12275, CBP35_15820.
Step 4: 3-(Methylthio)acryloyl-CoA <=> Methanethiol + Acetaldehyde. Reaction R10936. No gene is listed for this step.

## Further reactions
- Acetyl-CoA <=> Malonyl-CoA. ATP + Acetyl-CoA + HCO3- <=> ADP + Orthophosphate + Malonyl-CoA (R00742, EC 6.4.1.2). Catalysed by acetyl-CoA carboxylase, biotin carboxylase subunit: CBP35_14970; acetyl-CoA carboxylase carboxyl transferase subunit alpha: CBP35_11875; acetyl-CoA carboxylase carboxyl transferase subunit beta: CBP35_04660.
- 3-Hydroxypropionyl-CoA <=> Propenoyl-CoA. 3-Hydroxypropionyl-CoA <=> Propenoyl-CoA + H2O (R03045, EC 4.2.1.17). Catalysed by enoyl-CoA hydratase: CBP35_14890.
- Propanoyl-CoA <=> (S)-Methylmalonyl-CoA. ATP + Propanoyl-CoA + HCO3- <=> ADP + Orthophosphate + (S)-Methylmalonyl-CoA (R01859, EC 6.4.1.3). Catalysed by propionyl-CoA carboxylase beta subunit: CBP35_09520.
- (R)-Methylmalonyl-CoA <=> Succinyl-CoA (R00833, EC 5.4.99.2). Catalysed by methylmalonyl-CoA mutase: CBP35_09530.
- 3-Methylfumaryl-CoA <=> (3S)-Citramalyl-CoA. 3-Methylfumaryl-CoA + H2O <=> (3S)-Citramalyl-CoA (R09282, EC 4.2.1.153). Catalysed by 3-methylfumaryl-CoA hydratase: CBP35_18300.
- Crotonoyl-CoA <=> (S)-3-Hydroxybutanoyl-CoA. (S)-3-Hydroxybutanoyl-CoA <=> Crotonoyl-CoA + H2O (R03026, EC 4.2.1.17). Catalysed by enoyl-CoA hydratase: CBP35_14890.
- (S)-3-Hydroxybutanoyl-CoA <=> Acetoacetyl-CoA. (S)-3-Hydroxybutanoyl-CoA + NAD+ <=> Acetoacetyl-CoA + NADH + H+ (R01975, EC 1.1.1.35). Catalysed by 3-hydroxyacyl-CoA dehydrogenase: CBP35_07355, CBP35_15810.
